workspaceWorkingMsiModel25Aug (franciscozorrilla/Chalmers-iGEM2018): genome-scale metabolic model of an organism or community that the file does not name
File workspaceWorkingMsiModel25Aug.mat in the GitHub repository franciscozorrilla/Chalmers-iGEM2018.

The model has 1820 reactions, 1040 metabolites and 935 genes. Metabolites by compartment: system 1040.

Subsystems (reactions, genes):
- Biosynthesis of secondary metabolites: 503, 325
- Glycerophospholipid metabolism: 493, 44
- Reactions with no subsystem: 315, 168
- Glycerolipid metabolism: 253, 37
- Biosynthesis of antibiotics: 249, 237
- Biosynthesis of amino acids: 122, 131
- Phosphatidylinositol signaling system: 98, 25
- Steroid biosynthesis: 95, 25
- Fatty acid metabolism: 92, 25
- Inositol phosphate metabolism: 88, 25
- Carbon metabolism: 85, 124
- Biosynthesis of unsaturated fatty acids: 79, 11
- Purine metabolism: 74, 66
- Fatty acid degradation: 70, 23
- Peroxisome: 67, 22
- Gluconeogenesis: 61, 67
- Glycolysis: 61, 67
- Sphingolipid metabolism: 60, 15
- Pyrimidine metabolism: 50, 36
- Glycine, serine and threonine metabolism: 45, 42
- Cysteine and methionine metabolism: 41, 44
- 2-Oxocarboxylic acid metabolism: 41, 38
- Valine, leucine and isoleucine degradation: 41, 22
- Fatty acid elongation: 41, 8
- Pyruvate metabolism: 36, 56
- Terpenoid backbone biosynthesis: 32, 16
- Alanine, aspartate and glutamate metabolism: 27, 27
- Arginine and proline metabolism: 27, 22
- Phenylalanine, tyrosine and tryptophan biosynthesis: 27, 19
- Glyoxylate and dicarboxylate metabolism: 26, 34
- Citrate cycle (TCA cycle): 25, 40
- Tyrosine metabolism: 24, 20
- Tryptophan metabolism: 23, 25
- Fatty acid biosynthesis: 22, 14
- Aminoacyl-tRNA biosynthesis: 22, 38
- One carbon pool by folate: 21, 22
- Amino sugar and nucleotide sugar metabolism: 21, 31
- MAPK signaling pathway - yeast: 20, 22
- Nicotinate and nicotinamide metabolism: 20, 25
- Pentose phosphate pathway: 20, 27
- Pantothenate and CoA biosynthesis: 19, 18
- Propanoate metabolism: 19, 27
- Arginine biosynthesis: 19, 20
- Histidine metabolism: 18, 14
- Fructose and mannose metabolism: 18, 21
- Phosphonate and phosphinate metabolism: 18, 4
- Sulfur metabolism: 17, 52
- Starch and sucrose metabolism: 17, 42
- Autophagy - yeast: 17, 6
- Valine, leucine and isoleucine biosynthesis: 16, 15
- Phenylalanine metabolism: 16, 14
- beta-Alanine metabolism: 16, 12
- Phagosome: 16, 3
- Endocytosis: 16, 2
- Lysine biosynthesis: 15, 17
- Pentose and glucuronate interconversions: 15, 18
- Glutathione metabolism: 15, 26
- Galactose metabolism: 14, 23
- Porphyrin and chlorophyll metabolism: 13, 14
- Lysine degradation: 12, 16
- Thiamine metabolism: 12, 17
- Riboflavin metabolism: 11, 19
- Folate biosynthesis: 11, 9
- Oxidative phosphorylation: 11, 65
- Exchange and demand reactions: 11, 0
- Ubiquinone and other terpenoid-quinone biosynthesis: 10, 11
- Biotin metabolism: 10, 7
- Selenocompound metabolism: 9, 16
- Butanoate metabolism: 8, 9
- Vitamin B6 metabolism: 8, 5
- Autophagy - other: 8, 2
- Mitophagy - yeast: 8, 1
- AGE-RAGE signaling pathway in diabetic complications: 8, 1
- Glycosylphosphatidylinositol (GPI)-anchor biosynthesis: 7, 10
- Longevity regulating pathway - multiple species: 4, 10
- Nitrogen metabolism: 4, 5
- C5-Branched dibasic acid metabolism: 3, 4
- Monobactam biosynthesis: 3, 3
- N-Glycan biosynthesis: 3, 3
- RNA degradation: 3, 7
- Taurine and hypotaurine metabolism: 3, 3
- Sesquiterpenoid and triterpenoid biosynthesis: 3, 2
- Synthesis and degradation of ketone bodies: 2, 2
- Atrazine degradation: 2, 3
- Various types of N-glycan biosynthesis: 2, 10
- Other types of O-glycan biosynthesis: 2, 15
- Carbapenem biosynthesis: 2, 3
- Alpha Pheromone: 2, 0
- Myrosinase: 2, 0
- P28: 2, 0
- Cell cycle - yeast: 1, 8
- Meiosis - yeast: 1, 1
- Mannose type O-glycan biosynthesis: 1, 6

Biomass reaction biomass pseudoreaction: 61.9779 ATP + 61.9779 H2O + 1e-06 heme a + 0.00099 riboflavin + 0.02 sulphate + RNA + DNA + lipid + protein + carbohydrate => 61.9779 ADP + 61.9779 H+ + 61.9779 phosphate + biomass